One subsystem of AGORA 1.03 Cellulosimicrobium cellulans J36, a genome-scale metabolic model of Cellulosimicrobium cellulans J36: 4 reactions and 1 gene.

reaction | equation | compartment | EC | gene rule | PMID
Dimethylallyltranstransferase | Dimethylallyl diphosphate + Isopentenyl diphosphate → Geranyl diphosphate + Diphosphate | cytosol | 2.5.1.1 | unknown gene | -
Geranyltranstransferase | Geranyl diphosphate + Isopentenyl diphosphate → Farnesyl diphosphate + Diphosphate | cytosol | 2.5.1.10 | unknown gene | -
Farnesyltranstransferase | Farnesyl diphosphate + Isopentenyl diphosphate → 2-trans,6-trans,10-trans-geranylgeranyl diphosphate(3-) + Diphosphate | cytosol | 2.5.1.29 | g.216424.CDS.900 | -
Octaprenyl pyrophosphate synthase | Farnesyl diphosphate + 5 Isopentenyl diphosphate → all-trans-Octaprenyl diphosphate + 5 Diphosphate | cytosol | 2.5.1.90 | - | -

Subsystem: Cholesterol metabolism